Glycerolipid metabolism in an organism or community that the file does not name
Subsystem of XR_LR (itsamit/BovineGut), a genome-scale metabolic model of an organism or community that the file does not name. It holds 3 reactions and 5 genes.
The model file names no subsystems; reactions are grouped by the subsystem or pathway that their identifiers have in BiGG, VMH, KEGG or MetaCyc, so a group may be only a fragment of its pathway.

1. glycerol NAD plus 2 oxidoreductase (rxn00762_c0lr), EC 1.1.1.6
   NAD + Glycerol <-> Glycerone + NADH + H+  (c0lr)
   Genes: fig|6666666.1104740.peg.526 or fig|6666666.1104740.peg.526

2. ATP:glycerone phosphotransferase (rxn00744_c0lr), EC 2.7.1.29
   ATP + Glycerone <-> ADP + H+ + Glycerone-phosphate  (c0lr)
   Genes: fig|6666666.1104740.peg.1673

3. Glycerol:NAD+ oxidoreductase (rxn00763_c0lr), EC 1.1.1.-, 1.1.1.1, 1.1.1.21
   NAD + Glycerol <-> NADH + H+ + D-Glyceraldehyde  (c0lr)
   Genes: fig|6666666.1104740.peg.1872 or fig|6666666.1104740.peg.721 or fig|6666666.1104740.peg.1532